A KEGG organism pathway
Organism: Pectobacterium polonicum (Prokaryotes > Bacteria > Enterobacteria > Pectobacterium)
Genes are placed on KEGG's reference pathway by orthology. The organism may not use every step.
Only part of this genome's gene assignments is listed here. (part 6 of 8)

Further reactions:
* Malonyl-[acyl-carrier protein] + Hexadecanoyl-[acp] <=> 3-Oxostearoyl-[acp]. Hexadecanoyl-[acp] + Malonyl-[acyl-carrier protein] <=> 3-Oxostearoyl-[acp] + Acyl-carrier protein + CO2 (R07762, EC 2.3.1.179, 2.3.1.41). Catalysed by 3-oxoacyl-[acyl-carrier-protein] synthase I: fabB; 3-oxoacyl-[acyl-carrier-protein] synthase II: fabF.
* (3R)-3-Hydroxyoctadecanoyl-[acyl-carrier protein] <=> (2E)-Octadecenoyl-[acp]. (3R)-3-Hydroxyoctadecanoyl-[acyl-carrier protein] <=> (2E)-Octadecenoyl-[acp] + H2O (R07764, EC 2.3.1.-, 4.2.1.-). Catalysed by 3-hydroxyacyl-[acyl-carrier-protein] dehydratase: fabZ.
* (2E)-Octadecenoyl-[acp] <=> Octadecanoyl-[acyl-carrier protein]. (2E)-Octadecenoyl-[acp] + NADH + H+ <=> Octadecanoyl-[acyl-carrier protein] + NAD+ (R07765, EC 1.3.1.9). Catalysed by enoyl-[acyl-carrier protein] reductase I: fabI.
* Octanoic acid <=> [Lipoyl-carrier protein E2]-N6-octanoyl-L-lysine. ATP + Octanoic acid + Lipoyl-carrier protein E2 <=> [Lipoyl-carrier protein E2]-N6-octanoyl-L-lysine + AMP + Diphosphate (R12429, EC 6.3.1.20). Catalysed by lipoate---protein ligase: LW347_12535.
* Retinol <=> Retinal. Retinol + NAD+ <=> Retinal + NADH + H+ (R02124, EC 1.1.1.1). Catalysed by S-(hydroxymethyl)glutathione dehydrogenase / alcohol dehydrogenase: LW347_08710; alcohol dehydrogenase, propanol-preferring: adhP (LW347_15205).
* CoA <=> Acyl-carrier protein. CoA + Apo-[acyl-carrier protein] <=> Adenosine 3',5'-bisphosphate + Acyl-carrier protein (R01625, EC 2.7.8.7). Catalysed by holo-[acyl-carrier protein] synthase: acpS (LW347_15595); enterobactin synthetase component D / holo-[acyl-carrier protein] synthase: LW347_02760.
* Pantetheine 4'-phosphate <=> Dephospho-CoA. Dephospho-CoA + H2O <=> Pantetheine 4'-phosphate + AMP (R03036, EC 3.6.1.9). Catalysed by nucleoside triphosphate diphosphatase: mazG (LW347_17185).
* Butanoyl-CoA <=> Acetoacetyl-CoA. Butanoyl-CoA + Acetoacetate <=> Butanoic acid + Acetoacetyl-CoA (R01365, EC 2.8.3.9). Catalysed by acetate CoA/acetoacetate CoA-transferase alpha subunit: atoD (LW347_06415); acetate CoA/acetoacetate CoA-transferase beta subunit: LW347_06410.
* Acetoacetyl-CoA <=> Acetoacetate. Acetoacetyl-CoA + Acetate <=> Acetoacetate + Acetyl-CoA (R01359, EC 2.8.3.8). Catalysed by acetate CoA/acetoacetate CoA-transferase alpha subunit: atoD; acetate CoA/acetoacetate CoA-transferase beta subunit: LW347_06410.
* (S)-3-Hydroxybutanoyl-CoA <=> (R)-3-Hydroxybutanoyl-CoA (R03276, EC 5.1.2.3). Catalysed by 3-hydroxyacyl-CoA dehydrogenase / enoyl-CoA hydratase / 3-hydroxybutyryl-CoA epimerase: fadJ; 3-hydroxyacyl-CoA dehydrogenase / enoyl-CoA hydratase / 3-hydroxybutyryl-CoA epimerase / enoyl-CoA isomerase: fadB.
* 3-Oxopropanoate <=> beta-Alanine. beta-Alanine + 2-Oxoglutarate <=> 3-Oxopropanoate + L-Glutamate (R00908, EC 2.6.1.19). Catalysed by 4-aminobutyrate aminotransferase: LW347_11435.
* Propanoyl-CoA <=> Propanoyl phosphate. Propanoyl-CoA + Orthophosphate <=> Propanoyl phosphate + CoA (R00921, EC 2.3.1.8). Catalysed by phosphate acetyltransferase: pta.
* Propanoyl-CoA <=> 2-Methylacetoacetyl-CoA. Propanoyl-CoA + Acetyl-CoA <=> CoA + 2-Methylacetoacetyl-CoA (R00927, EC 2.3.1.16). Catalysed by acetyl-CoA acyltransferase: fadA, fadI.
* Fumarate <=> L-Aspartate. L-Aspartate <=> Fumarate + Ammonia (R00490, EC 4.3.1.1). Catalysed by aspartate ammonia-lyase: aspA (LW347_02435), aspA (LW347_02965).
* L-Glutamate <=> L-Glutamine. L-Glutamine + H2O <=> L-Glutamate + Ammonia (R00256, EC 6.3.5.5). Catalysed by carbamoyl-phosphate synthase large subunit: carB; carbamoyl-phosphate synthase small subunit: carA.
* 2-Oxoglutaramate <=> 2-Oxoglutarate. 2-Oxoglutaramate + H2O <=> 2-Oxoglutarate + Ammonia (R00269, EC 3.5.1.3). Catalysed by omega-amidase: LW347_16725.
* L-Glutamate <=> D-Glutamate (R00260, EC 5.1.1.3). Catalysed by glutamate racemase: murI (LW347_00985).
* 2-Oxoglutarate <=> L-Glutamate. 2 L-Glutamate + NADP+ <=> L-Glutamine + 2-Oxoglutarate + NADPH + H+ (R00114, EC 1.4.1.13). Catalysed by glutamate synthase (NADPH) large chain: gltB; glutamate synthase (NADPH) small chain: LW347_01825.
* L-Glutamate <=> (S)-1-Pyrroline-5-carboxylate. (S)-1-Pyrroline-5-carboxylate + NAD+ + 2 H2O <=> L-Glutamate + NADH + H+ (R00707, EC 1.2.1.88). Catalysed by RHH-type transcriptional regulator, proline utilization regulon repressor / proline dehydrogenase / delta 1-pyrroline-5-carboxylate dehydrogenase: putA.
* 2-Hydroxy-3-oxopropanoate <=> 2-Dehydro-3-deoxy-D-glucarate. 2-Hydroxy-3-oxopropanoate + Pyruvate <=> 2-Dehydro-3-deoxy-D-glucarate (R03277, EC 4.1.2.20). Catalysed by 2-dehydro-3-deoxyglucarate aldolase: garL (LW347_17215).
* Glyoxylate <=> Glycolate. Glycolate + NADP+ <=> Glyoxylate + NADPH + H+ (R00465, EC 1.1.1.79). Catalysed by glyoxylate/hydroxypyruvate/2-ketogluconate reductase: ghrB.
* (4R)-4-Hydroxy-2-oxoglutarate <=> L-erythro-4-Hydroxyglutamate. L-erythro-4-Hydroxyglutamate + 2-Oxoglutarate <=> (4R)-4-Hydroxy-2-oxoglutarate + L-Glutamate (R05052, EC 2.6.1.1). Catalysed by aspartate aminotransferase: LW347_04440; aspartate aminotransferase: LW347_09315.
* L-erythro-4-Hydroxyglutamate <=> L-1-Pyrroline-3-hydroxy-5-carboxylate. L-1-Pyrroline-3-hydroxy-5-carboxylate + NAD+ + 2 H2O <=> L-erythro-4-Hydroxyglutamate + NADH + H+ (R04444, EC 1.2.1.88). Catalysed by RHH-type transcriptional regulator, proline utilization regulon repressor / proline dehydrogenase / delta 1-pyrroline-5-carboxylate dehydrogenase: putA.
* L-erythro-4-Hydroxyglutamate <=> L-1-Pyrroline-3-hydroxy-5-carboxylate. L-1-Pyrroline-3-hydroxy-5-carboxylate + NADP+ + 2 H2O <=> L-erythro-4-Hydroxyglutamate + NADPH + H+ (R04445, EC 1.2.1.88). Catalysed by RHH-type transcriptional regulator, proline utilization regulon repressor / proline dehydrogenase / delta 1-pyrroline-5-carboxylate dehydrogenase: putA.
* L-erythro-4-Hydroxyglutamate <=> L-4-Hydroxyglutamate semialdehyde. L-erythro-4-Hydroxyglutamate + NADH + H+ <=> L-4-Hydroxyglutamate semialdehyde + NAD+ + H2O (R05051, EC 1.2.1.88). Catalysed by RHH-type transcriptional regulator, proline utilization regulon repressor / proline dehydrogenase / delta 1-pyrroline-5-carboxylate dehydrogenase: putA.
* (4R)-4-Hydroxy-2-oxoglutarate <=> L-erythro-4-Hydroxyglutamate. D-Aspartate + (4R)-4-Hydroxy-2-oxoglutarate <=> Oxaloacetate + L-erythro-4-Hydroxyglutamate (R05053, EC 2.6.1.21). Catalysed by D-alanine transaminase: LW347_14640.
* Glycolaldehyde <=> Glycolate. Glycolaldehyde + NAD+ + H2O <=> Glycolate + NADH + H+ (R01333, EC 1.2.1.21). Catalysed by lactaldehyde dehydrogenase / glycolaldehyde dehydrogenase: aldA (LW347_21015).
* Pyridoxine <=> Pyridoxine phosphate. ATP + Pyridoxine <=> ADP + Pyridoxine phosphate (R01909, EC 2.7.1.35). Catalysed by pyridoxine kinase: pdxY (LW347_12015).
* L-Threonine <=> L-2-Amino-3-oxobutanoic acid. L-Threonine + NAD+ <=> L-2-Amino-3-oxobutanoic acid + NADH + H+ (R01465, EC 1.1.1.103). Catalysed by threonine 3-dehydrogenase: tdh (LW347_20755).
* Ammonia <=> Hydroxylamine. Ammonia + NAD+ + H2O <=> Hydroxylamine + NADH + H+ (R00143, EC 1.7.99.1). Catalysed by hydroxylamine reductase: hcp (LW347_08930).
* Carbamoyl phosphate + Oxamate <=> Oxalureate. Carbamoyl phosphate + Oxamate <=> Orthophosphate + Oxalureate (R02937, EC 2.1.3.5). Catalysed by oxamate carbamoyltransferase: LW347_16775.
* L-Aspartate <=> D-Aspartate (R00491, EC 5.1.1.13). Catalysed by aspartate racemase: LW347_07480, LW347_07605, LW347_12125.
* Pyruvate <=> (S)-Lactate. (S)-Lactate + 2 Ferricytochrome c <=> Pyruvate + 2 Ferrocytochrome c + 2 H+ (R00196, EC 1.1.2.3). Catalysed by L-lactate dehydrogenase (cytochrome): lldD (LW347_21010).
* Acetate <=> Acetyl adenylate. ATP + Acetate <=> Diphosphate + Acetyl adenylate (R00316, EC 6.2.1.1). Catalysed by acetyl-CoA synthetase: acs.
* Acetyl adenylate <=> Acetyl-CoA. Acetyl adenylate + CoA <=> AMP + Acetyl-CoA (R00236, EC 6.2.1.1). Catalysed by acetyl-CoA synthetase: acs.
* Acetaldehyde <=> Acetate. Acetaldehyde + NADP+ + H2O <=> Acetate + NADPH + H+ (R00711, EC 1.2.1.-). Catalysed by aldehyde dehydrogenase: LW347_21140.
* Methylglyoxal <=> Pyruvate. Methylglyoxal + NAD+ + H2O <=> Pyruvate + NADH + H+ (R00203, EC 1.2.1.22). Catalysed by lactaldehyde dehydrogenase / glycolaldehyde dehydrogenase: aldA.
* Acetyl phosphate <=> Acetate. Acetyl phosphate + H2O <=> Acetate + Orthophosphate (R00317, EC 3.6.1.7). Catalysed by acylphosphatase: yccX (LW347_12900).
* Pyruvate <=> Acetyl-CoA. Acetyl-CoA + Formate <=> CoA + Pyruvate (R00212, EC 2.3.1.54). Catalysed by formate C-acetyltransferase: pflB (LW347_09045).
* Pyruvate <=> (R)-Lactate. (R)-Lactate + NAD+ <=> Pyruvate + NADH + H+ (R00704, EC 1.1.1.28). Catalysed by D-lactate dehydrogenase: LW347_11680.
* Pyruvate <=> L-Cysteine. L-Cysteine + H2O <=> Hydrogen sulfide + Pyruvate + Ammonia (R00782, EC 4.4.1.13). Catalysed by cysteine-S-conjugate beta-lyase: metC; cysteine-S-conjugate beta-lyase: LW347_04895.
* L-Cystine <=> Thiocysteine. L-Cystine + H2O <=> Pyruvate + Ammonia + Thiocysteine (R02408, EC 4.4.1.13). Catalysed by cysteine-S-conjugate beta-lyase: metC; cysteine-S-conjugate beta-lyase: LW347_04895.
* L-Cysteate <=> 3-Sulfopyruvate. L-Cysteate + 2-Oxoglutarate <=> 3-Sulfopyruvate + L-Glutamate (R02433, EC 2.6.1.1). Catalysed by aspartate aminotransferase: LW347_04440; aspartate aminotransferase: LW347_09315.
* L-Cysteate <=> Pyruvate. L-Cysteate + H2O <=> Pyruvate + HSO3- + Ammonia (R07634, EC 4.4.1.25). Catalysed by L-cysteate sulfo-lyase: LW347_07600.
* Pyruvate <=> D-Alanine. D-Alanine + 2-Oxoglutarate <=> Pyruvate + D-Glutamate (R01148, EC 2.6.1.21). Catalysed by D-alanine transaminase: LW347_14640.
* D-Alanine <=> D-Alanyl-D-alanine. ATP + 2 D-Alanine <=> ADP + Orthophosphate + D-Alanyl-D-alanine (R01150, EC 6.3.2.4). Catalysed by D-alanine-D-alanine ligase: LW347_18230.
* D-Alanine <=> O-D-Alanyl-poly(ribitol phosphate). ATP + D-Alanine + Poly(ribitol phosphate) <=> AMP + Diphosphate + O-D-Alanyl-poly(ribitol phosphate) (R02718, EC 6.1.1.13). Catalysed by D-alanine--poly(phosphoribitol) ligase subunit 1: LW347_14810; D-alanine--poly(phosphoribitol) ligase subunit 2: LW347_14805.
* Pyruvate <=> D-Alanine. D-Amino acid + Pyruvate <=> 2-Oxo acid + D-Alanine (R01344, EC 2.6.1.21). Catalysed by D-alanine transaminase: LW347_14640.
* Pyruvate <=> Mercaptopyruvate. Mercaptopyruvate + Thioredoxin <=> Hydrogen sulfide + Pyruvate + Thioredoxin disulfide (R03105, EC 2.8.1.2). Catalysed by thiosulfate/3-mercaptopyruvate sulfurtransferase: LW347_04395, sseA (LW347_15370).
* L-Cysteine <=> D-Cysteine (R00903, EC 5.1.1.10). Catalysed by amino-acid racemase: LW347_06465.
* 3-Sulfinylpyruvate <=> 3-Sulfino-L-alanine. 3-Sulfino-L-alanine + 2-Oxoglutarate <=> 3-Sulfinylpyruvate + L-Glutamate (R02619, EC 2.6.1.1). Catalysed by aspartate aminotransferase: LW347_04440; aspartate aminotransferase: LW347_09315.
* Mercaptopyruvate <=> L-Cysteine. L-Cysteine + 2-Oxoglutarate <=> Mercaptopyruvate + Glutamate (R00896, EC 2.6.1.1). Catalysed by aspartate aminotransferase: LW347_04440; aspartate aminotransferase: LW347_09315.
* Methylglyoxal <=> Hydroxyacetone. Methylglyoxal + NADPH + H+ <=> Hydroxyacetone + NADP+ (R02528, EC 1.1.1.-). Catalysed by NADP-dependent alcohol dehydrogenase: yqhD (LW347_02035).
* Phosphoenolpyruvate <=> Pyruvate. Nucleoside triphosphate + Pyruvate <=> NDP + Phosphoenolpyruvate (R02320, EC 2.7.1.40). Catalysed by pyruvate kinase: pyk, pykF.
* Oxaloacetate <=> L-Aspartate. L-Aspartate + H2O + Oxygen <=> Oxaloacetate + Ammonia + Hydrogen peroxide (R00357, EC 1.4.3.16). Catalysed by L-aspartate oxidase: nadB.
* Glyoxylate <=> Glycolate. Glycolate + NAD+ <=> Glyoxylate + NADH + H+ (R00717, EC 1.1.1.29). Catalysed by glycerate dehydrogenase: LW347_08675.
* 2-Oxoglutarate <=> Succinyl-CoA. 2-Oxoglutarate + CoA + NAD+ <=> Succinyl-CoA + CO2 + NADH + H+ (R08549, EC 1.2.1.105). Catalysed by 2-oxoglutarate dehydrogenase E1 component: sucA; dihydrolipoyl dehydrogenase: lpdA; 2-oxoglutarate dehydrogenase E2 component (dihydrolipoamide succinyltransferase): odhB.
* L-Glutamine <=> D-Glutamine (R00579, EC 5.1.1.10). Catalysed by amino-acid racemase: LW347_06465.
* Long-chain acyl-[acyl-carrier protein] <=> 5'-Methylthioadenosine. Acyl-[acyl-carrier protein] + S-Adenosyl-L-methionine <=> Acyl-carrier protein + 5'-Methylthioadenosine + N-Acyl-L-homoserine lactone (R08940, EC 2.3.1.184). Catalysed by acyl homoserine lactone synthase: LW347_21090.
* 2-Methylprop-2-enoyl-CoA <=> (S)-3-Hydroxyisobutyryl-CoA. 2-Methylprop-2-enoyl-CoA + H2O <=> (S)-3-Hydroxyisobutyryl-CoA (R04224, EC 4.2.1.17). Catalysed by 3-hydroxyacyl-CoA dehydrogenase / enoyl-CoA hydratase / 3-hydroxybutyryl-CoA epimerase: fadJ; 3-hydroxyacyl-CoA dehydrogenase / enoyl-CoA hydratase / 3-hydroxybutyryl-CoA epimerase / enoyl-CoA isomerase: fadB.
* (9Z,12Z,15Z)-Octadecatrienoic acid <=> Phosphatidylcholine. Phosphatidylcholine + H2O <=> 1-Acyl-sn-glycero-3-phosphocholine + (9Z,12Z,15Z)-Octadecatrienoic acid (R07859, EC 3.1.1.4). Catalysed by phospholipase A1/A2: pldA (LW347_20250).
* (9Z,12Z,15Z)-Octadecatrienoic acid <=> Phosphatidylcholine. Phosphatidylcholine + H2O <=> 2-Acyl-sn-glycero-3-phosphocholine + (9Z,12Z,15Z)-Octadecatrienoic acid (R07860, EC 3.1.1.32). Catalysed by phospholipase A1/A2: pldA.
* D-Phenylalanine <=> Phenylpyruvate. D-Phenylalanine + H2O + Quinone <=> Phenylpyruvate + Ammonia + Hydroquinone (R01374, EC 1.4.5.1). Catalysed by D-amino-acid dehydrogenase: LW347_10235.
* D-Phenylalanine <=> Phenylpyruvate. D-Phenylalanine + 2-Oxoglutarate <=> Phenylpyruvate + D-Glutamate (R01582, EC 2.6.1.21). Catalysed by D-alanine transaminase: LW347_14640.
* L-Phenylalanine <=> 2-Phenylacetamide. L-Phenylalanine + Oxygen <=> 2-Phenylacetamide + CO2 (R00698, EC 1.11.1.21). Catalysed by catalase-peroxidase: katG (LW347_12205).
* Mandelonitrile <=> Prunasin. Prunasin + H2O <=> Mandelonitrile + D-Glucose (R02558, EC 3.2.1.21). Catalysed by beta-glucosidase: bglX (LW347_08285).
* Prunasin <=> Amygdalin. Prunasin + D-Glucose <=> Amygdalin + H2O (R02985, EC 3.2.1.21). Catalysed by beta-glucosidase: bglX.
* Quercetin <=> Isoquercitrin. Isoquercitrin + H2O <=> Quercetin + beta-D-Glucose (R13065, EC 3.2.1.21). Catalysed by beta-glucosidase: bglX.
* 4-Coumaryl alcohol <=> p-Hydroxyphenyl lignin (R04007, EC 1.11.1.21). Catalysed by catalase-peroxidase: katG.
* Coniferyl alcohol <=> Guaiacyl lignin (R02596, EC 1.11.1.21). Catalysed by catalase-peroxidase: katG.
* Sinapyl alcohol <=> Syringyl lignin (R03919, EC 1.11.1.21). Catalysed by catalase-peroxidase: katG.
* Itaconate <=> Itaconyl-CoA. ATP + Itaconate + CoA <=> ADP + Orthophosphate + Itaconyl-CoA (R02404, EC 6.2.1.5). Catalysed by succinyl-CoA synthetase alpha subunit: sucD; succinyl-CoA synthetase beta subunit: sucC.
* 2-Deoxy-5-keto-D-gluconic acid 6-phosphate <=> 2-Deoxy-5-keto-D-gluconic acid. 2-Deoxy-5-keto-D-gluconic acid + ATP <=> 2-Deoxy-5-keto-D-gluconic acid 6-phosphate + ADP (R05661, EC 2.7.1.92). Catalysed by 5-dehydro-2-deoxygluconokinase: iolC (LW347_07315).
* GTP <=> GMP. GTP + H2O <=> GMP + Diphosphate (R00426, EC 3.6.1.9). Catalysed by nucleoside triphosphate diphosphatase: mazG.
* GTP <=> Guanosine 3'-diphosphate 5'-triphosphate. ATP + GTP <=> AMP + Guanosine 3'-diphosphate 5'-triphosphate (R00429, EC 2.7.6.5). Catalysed by GTP pyrophosphokinase: relA (LW347_17190).
* Guanosine 3'-diphosphate 5'-triphosphate <=> Guanosine 3',5'-bis(diphosphate). Guanosine 3'-diphosphate 5'-triphosphate + H2O <=> Guanosine 3',5'-bis(diphosphate) + Orthophosphate (R03409, EC 3.6.1.11, 3.6.1.40). Catalysed by exopolyphosphatase / guanosine-5'-triphosphate,3'-diphosphate pyrophosphatase: ppx (LW347_14995), ppx (LW347_20515).
* GDP <=> GTP. GTP + Pyruvate <=> GDP + Phosphoenolpyruvate (R00430, EC 2.7.1.40). Catalysed by pyruvate kinase: pyk, pykF.
* GTP <=> 3',5'-Cyclic GMP. GTP <=> 3',5'-Cyclic GMP + Diphosphate (R00434, EC 4.6.1.1). Catalysed by adenylate cyclase, class 2: cyaB (LW347_08235).
* Guanine <=> GMP. GMP + Diphosphate <=> Guanine + 5-Phospho-alpha-D-ribose 1-diphosphate (R01229, EC 2.4.2.22, 2.4.2.8). Catalysed by hypoxanthine phosphoribosyltransferase: hpt (LW347_15905); xanthine phosphoribosyltransferase: gpt (LW347_16645).
* Xanthine <=> Xanthosine 5'-phosphate. Xanthosine 5'-phosphate + Diphosphate <=> Xanthine + 5-Phospho-alpha-D-ribose 1-diphosphate (R02142, EC 2.4.2.22, 2.4.2.8). Catalysed by hypoxanthine phosphoribosyltransferase: hpt; xanthine phosphoribosyltransferase: gpt.
* Xanthosine 5'-phosphate <=> Xanthosine. Xanthosine 5'-phosphate + H2O <=> Xanthosine + Orthophosphate (R02719, EC 3.1.3.5). Catalysed by 5'-nucleotidase / UDP-sugar diphosphatase: ushA.
* Xanthosine <=> Xanthine. Xanthosine + Orthophosphate <=> Xanthine + alpha-D-Ribose 1-phosphate (R02297, EC 2.4.2.1). Catalysed by purine-nucleoside phosphorylase: deoD; purine/pyrimidine-nucleoside phosphorylase: ppnP.
* dGTP <=> Deoxyguanosine. dGTP + H2O <=> Deoxyguanosine + Triphosphate (R01856, EC 3.1.5.1). Catalysed by dGTPase: dgt (LW347_15775).
* Deoxyguanosine <=> dGMP. dGMP + H2O <=> Deoxyguanosine + Orthophosphate (R01968, EC 3.1.3.5, 3.1.3.89). Catalysed by 5'-deoxynucleotidase: yfbR (LW347_14210); 5'-nucleotidase / UDP-sugar diphosphatase: ushA.
* Deoxyguanosine <=> Guanine. Deoxyguanosine + Orthophosphate <=> Guanine + 2-Deoxy-D-ribose 1-phosphate (R01969, EC 2.4.2.1). Catalysed by purine-nucleoside phosphorylase: deoD.
* GTP <=> dGTP. GTP + Formate <=> dGTP + CO2 + H2O (R11633, EC 1.1.98.6). Catalysed by ribonucleoside-triphosphate reductase (formate): nrdD (LW347_02205).
* Dihydrofolate <=> Folate. Dihydrofolate + NAD+ <=> Folate + NADH + H+ (R02235, EC 1.5.1.3). Catalysed by dihydrofolate reductase: folA.
* Folate <=> Tetrahydrofolate. Tetrahydrofolate + 2 NAD+ <=> Folate + 2 NADH + 2 H+ (R00937, EC 1.5.1.3). Catalysed by dihydrofolate reductase: folA.
* Tetrahydrofolate <=> 10-Formyltetrahydrofolate. 10-Formyltetrahydrofolate + H2O <=> Formate + Tetrahydrofolate (R00944, EC 3.5.1.10). Catalysed by formyltetrahydrofolate deformylase: purU (LW347_10350).
* Tetrahydrofolate <=> 10-Formyltetrahydrofolate. L-Methionyl-tRNA + 10-Formyltetrahydrofolate <=> Tetrahydrofolate + N-Formylmethionyl-tRNA (R03940, EC 2.1.2.9). Catalysed by methionyl-tRNA formyltransferase: fmt (LW347_19290).
* Tetrahydrofolate <=> 5,10-Methenyltetrahydrofolate. 5'-Phosphoribosylglycinamide + 5,10-Methenyltetrahydrofolate + H2O <=> 5'-Phosphoribosyl-N-formylglycinamide + Tetrahydrofolate (R04326, EC 2.1.2.2). Catalysed by phosphoribosylglycinamide formyltransferase 1: purN.
* Folate <=> Tetrahydrofolate. Tetrahydrofolate + 2 NADP+ <=> Folate + 2 NADPH + 2 H+ (R00940, EC 1.5.1.3). Catalysed by dihydrofolate reductase: folA.
* Dihydrofolate <=> Folate. Dihydrofolate + NADP+ <=> Folate + NADPH + H+ (R02236, EC 1.5.1.3). Catalysed by dihydrofolate reductase: folA.
* L-Methionine <=> Methanethiol. O-Acetyl-L-homoserine + Methanethiol <=> L-Methionine + Acetate (R00651, EC 2.5.1.49). Catalysed by O-acetylhomoserine (thiol)-lyase: LW347_03850.
* Thiosulfate <=> Sulfite. Thiosulfate + Cyanide ion <=> Sulfite + Thiocyanate (R01931, EC 2.8.1.1). Catalysed by thiosulfate/3-mercaptopyruvate sulfurtransferase: LW347_04395, sseA; thiosulfate sulfurtransferase: glpE (LW347_20025).
* P1,P4-Bis(5'-adenosyl)tetraphosphate <=> ADP. P1,P4-Bis(5'-adenosyl)tetraphosphate + H2O <=> 2 ADP (R00125, EC 3.6.1.41). Catalysed by bis(5'-nucleosyl)-tetraphosphatase (symmetrical): apaH (LW347_18460).
* AMP <=> Adenine. AMP + H2O <=> Adenine + D-Ribose 5-phosphate (R00182, EC 3.2.2.4). Catalysed by pyrimidine/purine-5'-nucleotide nucleosidase: ppnN (LW347_05325).
* Adenosine <=> Adenine. Adenosine + Orthophosphate <=> Adenine + alpha-D-Ribose 1-phosphate (R01561, EC 2.4.2.1). Catalysed by purine-nucleoside phosphorylase: deoD; purine-nucleoside/S-methyl-5'-thioadenosine phosphorylase / adenosine deaminase: pgeF; purine/pyrimidine-nucleoside phosphorylase: ppnP.
* AMP <=> Adenine. AMP + Diphosphate <=> Adenine + 5-Phospho-alpha-D-ribose 1-diphosphate (R00190, EC 2.4.2.7). Catalysed by adenine phosphoribosyltransferase: apt (LW347_06010).
* ATP <=> AMP. ATP + H2O <=> AMP + Diphosphate (R00087, EC 3.6.1.9). Catalysed by nucleoside triphosphate diphosphatase: mazG.
* ATP <=> 3',5'-Cyclic AMP. ATP <=> 3',5'-Cyclic AMP + Diphosphate (R00089, EC 4.6.1.1). Catalysed by adenylate cyclase, class 2: cyaB.
* dATP <=> dADP. dATP + Pyruvate <=> dADP + Phosphoenolpyruvate (R01138, EC 2.7.1.40). Catalysed by pyruvate kinase: pyk, pykF.
* dADP <=> dAMP. ATP + dAMP <=> ADP + dADP (R01547, EC 2.7.4.3). Catalysed by adenylate kinase: adk.
* dAMP <=> Deoxyadenosine. dAMP + H2O <=> Deoxyadenosine + Orthophosphate (R02088, EC 3.1.3.5, 3.1.3.89). Catalysed by 5'-deoxynucleotidase: yfbR; 5'-nucleotidase / UDP-sugar diphosphatase: ushA.
* Deoxyadenosine <=> Deoxyinosine. Deoxyadenosine + H2O <=> Deoxyinosine + Ammonia (R02556, EC 3.5.4.4). Catalysed by adenosine deaminase: add.
* Deoxyadenosine <=> Adenine. Deoxyadenosine + Orthophosphate <=> Adenine + 2-Deoxy-D-ribose 1-phosphate (R02557, EC 2.4.2.1). Catalysed by purine-nucleoside phosphorylase: deoD.
* ATP <=> dATP. ATP + Formate <=> dATP + CO2 + H2O (R11634, EC 1.1.98.6). Catalysed by ribonucleoside-triphosphate reductase (formate): nrdD.
* Methanesulfonic acid <=> Sulfite. Methanesulfonic acid + Reduced FMN + Oxygen <=> FMN + Sulfite + H2O + Formaldehyde (R10206, EC 1.14.14.34, 1.14.14.5). Catalysed by alkanesulfonate monooxygenase: ssuD (LW347_00160).
* L-Methionine <=> L-Methionine S-oxide. L-Methionine + Thioredoxin disulfide + H2O <=> L-Methionine S-oxide + Thioredoxin (R02025, EC 1.8.4.14). Catalysed by L-methionine (R)-S-oxide reductase: LW347_09705.
* Cob(I)yrinate a,c diamide <=> Adenosyl cobyrinate a,c diamide. Cob(I)yrinate a,c diamide + ATP <=> Adenosyl cobyrinate a,c diamide + Triphosphate (R05220, EC 2.5.1.17). Catalysed by cob(I)alamin adenosyltransferase: cobO.
* 1-(5'-Phosphoribosyl)-5-amino-4-imidazolecarboxamide <=> 5-Amino-4-imidazolecarboxyamide. 1-(5'-Phosphoribosyl)-5-amino-4-imidazolecarboxamide + Diphosphate <=> 5-Amino-4-imidazolecarboxyamide + 5-Phospho-alpha-D-ribose 1-diphosphate (R04378, EC 2.4.2.7). Catalysed by adenine phosphoribosyltransferase: apt.
* Hypoxanthine <=> Deoxyinosine. Deoxyinosine + Orthophosphate <=> Hypoxanthine + 2-Deoxy-D-ribose 1-phosphate (R02748, EC 2.4.2.1). Catalysed by purine-nucleoside phosphorylase: deoD.
* IMP <=> Hypoxanthine. IMP + Diphosphate <=> Hypoxanthine + 5-Phospho-alpha-D-ribose 1-diphosphate (R01132, EC 2.4.2.8). Catalysed by hypoxanthine phosphoribosyltransferase: hpt.
* IMP <=> GMP. IMP + Ammonia + NADP+ <=> GMP + NADPH + H+ (R01134, EC 1.7.1.7). Catalysed by GMP reductase: LW347_18170.
* Dimethylallyl diphosphate <=> tRNA containing 6-isopentenyladenosine. Dimethylallyl diphosphate + tRNA adenine <=> Diphosphate + tRNA containing 6-isopentenyladenosine (R01122, EC 2.5.1.75). Catalysed by tRNA dimethylallyltransferase: miaA (LW347_18870).
* 3-Methyl-2-oxobutanoic acid <=> L-Valine. L-Valine + Pyruvate <=> 3-Methyl-2-oxobutanoic acid + L-Alanine (R01215, EC 2.6.1.66). Catalysed by alanine-synthesizing transaminase: LW347_14205.
* 2-Oxobutanoate <=> Propanoyl-CoA. 2-Oxobutanoate + CoA <=> Propanoyl-CoA + Formate (R06987, EC 2.3.1.54). Catalysed by formate C-acetyltransferase: pflB.
* alpha-D-Glucose <=> D-Fructose (R00878, EC 5.3.1.5). Catalysed by xylose isomerase: xylA (LW347_21125).
* D-Fructose <=> D-Fructose 6-phosphate. ATP + D-Fructose <=> ADP + D-Fructose 6-phosphate (R00760, EC 2.7.1.4). Catalysed by fructokinase: LW347_02120, mak (LW347_05665).
* D-Fructose 1-phosphate <=> Glycerone phosphate. D-Fructose 1-phosphate <=> Glycerone phosphate + D-Glyceraldehyde (R02568, EC 4.1.2.13). Catalysed by fructose-bisphosphate aldolase, class II: LW347_01960, LW347_01965, fbaA.
* D-Fructose 1-phosphate <=> D-Fructose 1,6-bisphosphate. ATP + D-Fructose 1-phosphate <=> ADP + D-Fructose 1,6-bisphosphate (R13203, EC 2.7.1.56). Catalysed by 1-phosphofructokinase: fruK (LW347_08640).
* D-Mannose <=> D-Mannose 6-phosphate. Protein N(pi)-phospho-L-histidine + D-Mannose <=> Protein histidine + D-Mannose 6-phosphate (R02630, EC 2.7.1.191). Catalysed by mannose PTS system EIIA component: LW347_20185; mannose PTS system EIIAB component: manX (LW347_10070); mannose PTS system EIIC component: LW347_10065; mannose PTS system EIID component: LW347_10060.
* D-Fructose <=> D-Fructose 1-phosphate. Protein N(pi)-phospho-L-histidine + D-Fructose <=> Protein histidine + D-Fructose 1-phosphate (R03232, EC 2.7.1.202). Catalysed by fructose PTS system EIIA component: LW347_01980; fructose PTS system EIIB component: LW347_01975; fructose PTS system EIIBC or EIIC component: LW347_01970, fruA (LW347_08645).
* alpha-D-Glucose <=> beta-D-Glucose (R01602, EC 5.1.3.3). Catalysed by aldose 1-epimerase: galM.
* beta-D-Glucose <=> beta-D-Glucose 6-phosphate. ATP + beta-D-Glucose <=> ADP + beta-D-Glucose 6-phosphate (R01600, EC 2.7.1.2). Catalysed by glucokinase: glk.
* alpha-D-Glucose 6-phosphate <=> alpha-D-Glucose. Protein N(pi)-phospho-L-histidine + D-Glucose <=> Protein histidine + alpha-D-Glucose 6-phosphate (R02738, EC 2.7.1.199). Catalysed by sugar PTS system EIIA component: crr (LW347_04225); glucose PTS system EIICB or EIICBA component: ptsG (LW347_12680).
* CTP <=> CMP. CTP + H2O <=> CMP + Diphosphate (R00515, EC 3.6.1.9). Catalysed by nucleoside triphosphate diphosphatase: mazG.
* CMP <=> Cytosine. CMP + H2O <=> Cytosine + D-Ribose 5-phosphate (R00510, EC 3.2.2.10). Catalysed by pyrimidine/purine-5'-nucleotide nucleosidase: ppnN.
* CMP <=> Cytidine. CMP + H2O <=> Cytidine + Orthophosphate (R00511, EC 3.1.3.5). Catalysed by 5'-nucleotidase / UDP-sugar diphosphatase: ushA.
* Cytidine <=> Uridine. Cytidine + H2O <=> Uridine + Ammonia (R01878, EC 3.5.4.5). Catalysed by cytidine deaminase: cdd (LW347_08015).
* Cytidine <=> Cytosine. Cytidine + Orthophosphate <=> Cytosine + alpha-D-Ribose 1-phosphate (R02296, EC 2.4.2.2). Catalysed by purine/pyrimidine-nucleoside phosphorylase: ppnP.
* CDP <=> CMP. ATP + CMP <=> ADP + CDP (R00512, EC 2.7.4.25). Catalysed by CMP/dCMP kinase: cmk (LW347_09070).
* dCTP <=> dUTP. dCTP + H2O <=> dUTP + Ammonia (R02325, EC 3.5.4.13). Catalysed by dCTP deaminase: dcd (LW347_07100).
* dUDP <=> dUMP. ATP + dUMP <=> ADP + dUDP (R02098, EC 2.7.4.9). Catalysed by dTMP kinase: tmk.
* dUTP <=> UTP. UTP + Formate <=> dUTP + CO2 + H2O (R11635, EC 1.1.98.6). Catalysed by ribonucleoside-triphosphate reductase (formate): nrdD.
* CTP <=> dCTP. CTP + Formate <=> dCTP + CO2 + H2O (R11636, EC 1.1.98.6). Catalysed by ribonucleoside-triphosphate reductase (formate): nrdD.
* D-Lysine <=> 6-Amino-2-oxohexanoate. D-Lysine + 2-Oxo acid <=> 6-Amino-2-oxohexanoate + D-Amino acid (R02851, EC 2.6.1.21). Catalysed by D-alanine transaminase: LW347_14640.
* L-Serine <=> D-Serine (R00589, EC 5.1.1.10). Catalysed by amino-acid racemase: LW347_06465.
* L-Serine <=> Dehydroalanine. L-Serine <=> Dehydroalanine + H2O (R00590, EC 4.3.1.17). Catalysed by L-serine dehydratase: sdaA, LW347_14955.
* L-Serine <=> 5,10-Methylenetetrahydromethanopterin. L-Serine + 5,6,7,8-Tetrahydromethanopterin <=> 5,10-Methylenetetrahydromethanopterin + Glycine + H2O (R09099, EC 2.1.2.1). Catalysed by glycine hydroxymethyltransferase: LW347_15480, LW347_19525.
* D-Glycerate <=> 2-Hydroxy-3-oxopropanoate. D-Glycerate + NAD+ <=> 2-Hydroxy-3-oxopropanoate + NADH + H+ (R01745, EC 1.1.1.60). Catalysed by 2-hydroxy-3-oxopropionate reductase: garR (LW347_17210).
* D-Glycerate <=> 2-Hydroxy-3-oxopropanoate. D-Glycerate + NADP+ <=> 2-Hydroxy-3-oxopropanoate + NADPH + H+ (R01747, EC 1.1.1.60). Catalysed by 2-hydroxy-3-oxopropionate reductase: garR.
* Chitobiose <=> N-Acetyl-D-glucosamine. Chitobiose + H2O <=> 2 N-Acetyl-D-glucosamine (R00022, EC 3.2.1.52). Catalysed by beta-N-acetylhexosaminidase: nagZ (LW347_12645).
* Uroporphyrinogen I <=> Coproporphyrinogen I. Uroporphyrinogen I <=> Coproporphyrinogen I + 4 CO2 (R04972, EC 4.1.1.37). Catalysed by uroporphyrinogen decarboxylase: hemE.

The pathway described above: Metabolic pathways - Pectobacterium polonicum
KEGG pathway ppoo01100
